Reactions with no subsystem in Chlamydomonas reinhardtii (part 27 of 32)
Subsystem of pso_input (HerbertYao/algal-pcFBA), a genome-scale metabolic model of Chlamydomonas reinhardtii. It holds 10918 reactions and 379 genes.

reaction | equation | compartment | EC | gene rule | PMID
enzymeForm_NanoG0532_chl_cplx_x(1517) | 0.761668 cplx_x(1517) → enzyme_NanoG0532_chl | several | - | - | -
NanoG0532_chl | 2h123tc [H] + 4.2735 enzyme_NanoG0532_chl ⇌ H2O [H] + b2e123tc [H] + 4.2735 enzyme_NanoG0532_chl_rev | several | - | Cre04.g220350.t2.1 | -
enzymeForm_NanoG0532_chl_rev_cplx_x(1517) | 0.761668 cplx_x(1517) → enzyme_NanoG0532_chl_rev | several | - | - | -
cplxForm_x(188) | protein_Cre17.g734548.t1.1 → cplx_x(188) | several | - | - | -
enzymeForm_NanoG0544_chl_cplx_x(188) | 0.713424 cplx_x(188) → enzyme_NanoG0544_chl | several | - | - | -
enzymeForm_NanoG0544_chl_rev_cplx_x(188) | 0.713424 cplx_x(188) → enzyme_NanoG0544_chl_rev | several | - | - | -
cplxForm_x(426) | protein_Cre01.g038550.t1.1 → cplx_x(426) | several | - | - | -
enzymeForm_NanoG0560_chl_cplx_x(426) | 1.08969 cplx_x(426) → enzyme_NanoG0560_chl | several | - | - | -
NanoG0560_chl | malts [H] + 4.2735 enzyme_NanoG0560_chl ⇌ tre [H] + 4.2735 enzyme_NanoG0560_chl_rev | several | - | Cre01.g038550.t1.1 | -
enzymeForm_NanoG0560_chl_rev_cplx_x(426) | 1.08969 cplx_x(426) → enzyme_NanoG0560_chl_rev | several | - | - | -
enzymeForm_NanoG0923_chl_cplx_x(426) | 1.08969 cplx_x(426) → enzyme_NanoG0923_chl | several | - | - | -
enzymeForm_NanoG0923_chl_rev_cplx_x(426) | 1.08969 cplx_x(426) → enzyme_NanoG0923_chl_rev | several | - | - | -
enzymeForm_NanoG0924_chl_cplx_x(426) | 1.08969 cplx_x(426) → enzyme_NanoG0924_chl | several | - | - | -
enzymeForm_NanoG0924_chl_rev_cplx_x(426) | 1.08969 cplx_x(426) → enzyme_NanoG0924_chl_rev | several | - | - | -
enzymeForm_NanoG0925_chl_cplx_x(426) | 1.08969 cplx_x(426) → enzyme_NanoG0925_chl | several | - | - | -
enzymeForm_NanoG0925_chl_rev_cplx_x(426) | 1.08969 cplx_x(426) → enzyme_NanoG0925_chl_rev | several | - | - | -
enzymeForm_NanoG0926_chl_cplx_x(426) | 1.08969 cplx_x(426) → enzyme_NanoG0926_chl | several | - | - | -
enzymeForm_NanoG0926_chl_rev_cplx_x(426) | 1.08969 cplx_x(426) → enzyme_NanoG0926_chl_rev | several | - | - | -
enzymeForm_NanoG0927_chl_cplx_x(426) | 1.08969 cplx_x(426) → enzyme_NanoG0927_chl | several | - | - | -
enzymeForm_NanoG0927_chl_rev_cplx_x(426) | 1.08969 cplx_x(426) → enzyme_NanoG0927_chl_rev | several | - | - | -
enzymeForm_NanoG0928_chl_cplx_x(426) | 1.08969 cplx_x(426) → enzyme_NanoG0928_chl | several | - | - | -
enzymeForm_NanoG0928_chl_rev_cplx_x(426) | 1.08969 cplx_x(426) → enzyme_NanoG0928_chl_rev | several | - | - | -
enzymeForm_NanoG1620_chl_cplx_x(426) | 1.08969 cplx_x(426) → enzyme_NanoG1620_chl | several | - | - | -
enzymeForm_NanoG1620_chl_rev_cplx_x(426) | 1.08969 cplx_x(426) → enzyme_NanoG1620_chl_rev | several | - | - | -
enzymeForm_@Chl_sqdg226synth_chl_cplx_x(426) | 1.08969 cplx_x(426) → enzyme_@Chl_sqdg226synth_chl | several | - | - | -
enzymeForm_@Chl_sqdg226synth_chl_rev_cplx_x(426) | 1.08969 cplx_x(426) → enzyme_@Chl_sqdg226synth_chl_rev | several | - | - | -
enzymeForm_@Chl_sqdg183synth_chl_cplx_x(426) | 1.08969 cplx_x(426) → enzyme_@Chl_sqdg183synth_chl | several | - | - | -
enzymeForm_@Chl_sqdg183synth_chl_rev_cplx_x(426) | 1.08969 cplx_x(426) → enzyme_@Chl_sqdg183synth_chl_rev | several | - | - | -
cplxForm_x(200) | protein_Cre14.g629750.t1.1 → cplx_x(200) | several | - | - | -
enzymeForm_NanoG0542_chl_cplx_x(200) | 1.13808 cplx_x(200) → enzyme_NanoG0542_chl | several | - | - | -
enzymeForm_NanoG0542_chl_rev_cplx_x(200) | 1.13808 cplx_x(200) → enzyme_NanoG0542_chl_rev | several | - | - | -
cplxForm_x(193) | protein_Cre03.g185550.t1.2 → cplx_x(193) | several | - | - | -
enzymeForm_NanoG0587_chl_cplx_x(193) | 1.42702 cplx_x(193) → enzyme_NanoG0587_chl | several | - | - | -
enzymeForm_NanoG0587_chl_rev_cplx_x(193) | 1.42702 cplx_x(193) → enzyme_NanoG0587_chl_rev | several | - | - | -
cplxForm_x(189) | protein_Cre12.g554800.t1.2 → cplx_x(189) | several | - | - | -
enzymeForm_NanoG0588_chl_cplx_x(189) | 1.41555 cplx_x(189) → enzyme_NanoG0588_chl | several | - | - | -
enzymeForm_NanoG0588_chl_rev_cplx_x(189) | 1.41555 cplx_x(189) → enzyme_NanoG0588_chl_rev | several | - | - | -
cplxForm_x(190)x(192) | 8 protein_ChreCp049 + 8 protein_Cre02.g120150.t1.2 → cplx_x(190)x(192) | several | - | - | -
enzymeForm_NanoG0589_chl_cplx_x(190)x(192) | 0.18827 cplx_x(190)x(192) → enzyme_NanoG0589_chl | several | - | - | -
enzymeForm_NanoG0589_chl_rev_cplx_x(190)x(192) | 0.18827 cplx_x(190)x(192) → enzyme_NanoG0589_chl_rev | several | - | - | -
cplxForm_x(1518) | protein_Cre03.g154750.t1.2 → cplx_x(1518) | several | - | - | -
enzymeForm_NanoG0591_chl_cplx_x(1518) | 1.0641 cplx_x(1518) → enzyme_NanoG0591_chl | several | - | - | -
enzymeForm_NanoG0591_chl_rev_cplx_x(1518) | 1.0641 cplx_x(1518) → enzyme_NanoG0591_chl_rev | several | - | - | -
cplxForm_x(325) | protein_Cre12.g510650.t1.2 → cplx_x(325) | several | - | - | -
enzymeForm_NanoG0591_chl_cplx_x(325) | 1.35416 cplx_x(325) → enzyme_NanoG0591_chl | several | - | - | -
enzymeForm_NanoG0591_chl_rev_cplx_x(325) | 1.35416 cplx_x(325) → enzyme_NanoG0591_chl_rev | several | - | - | -
cplxForm_x(224) | protein_Cre16.g670950.t1.2 → cplx_x(224) | several | - | - | -
enzymeForm_NanoG0600_chl_cplx_x(224) | 2.75261 cplx_x(224) → enzyme_NanoG0600_chl | several | - | - | -
enzymeForm_NanoG0600_chl_rev_cplx_x(224) | 2.75261 cplx_x(224) → enzyme_NanoG0600_chl_rev | several | - | - | -
cplxForm_x(223) | protein_Cre16.g651050.t1.2 → cplx_x(223) | several | - | - | -
enzymeForm_NanoG0600_chl_cplx_x(223) | 2.99466 cplx_x(223) → enzyme_NanoG0600_chl | several | - | - | -
enzymeForm_NanoG0600_chl_rev_cplx_x(223) | 2.99466 cplx_x(223) → enzyme_NanoG0600_chl_rev | several | - | - | -
cplxForm_x(688) | protein_Cre09.g410750.t1.2 → cplx_x(688) | several | - | - | -
enzymeForm_NanoG0605_chl_cplx_x(688) | 1.0276 cplx_x(688) → enzyme_NanoG0605_chl | several | - | - | -
enzymeForm_NanoG0605_chl_rev_cplx_x(688) | 1.0276 cplx_x(688) → enzyme_NanoG0605_chl_rev | several | - | - | -
cplxForm_x(1520) | protein_Cre06.g270850.t1.2 → cplx_x(1520) | several | - | - | -
enzymeForm_NanoG0609_chl_cplx_x(1520) | 0.452973 cplx_x(1520) → enzyme_NanoG0609_chl | several | - | - | -
enzymeForm_NanoG0609_chl_rev_cplx_x(1520) | 0.452973 cplx_x(1520) → enzyme_NanoG0609_chl_rev | several | - | - | -
cplxForm_x(1519) | protein_Cre06.g308350.t1.2 → cplx_x(1519) | several | - | - | -
enzymeForm_NanoG0609_chl_cplx_x(1519) | 1.60823 cplx_x(1519) → enzyme_NanoG0609_chl | several | - | - | -
enzymeForm_NanoG0609_chl_rev_cplx_x(1519) | 1.60823 cplx_x(1519) → enzyme_NanoG0609_chl_rev | several | - | - | -
cplxForm_x(1261) | protein_Cre16.g693202.t1.1 → cplx_x(1261) | several | - | - | -
enzymeForm_NanoG0624_chl_cplx_x(1261) | 0.977873 cplx_x(1261) → enzyme_NanoG0624_chl | several | - | - | -
enzymeForm_NanoG0624_chl_rev_cplx_x(1261) | 0.977873 cplx_x(1261) → enzyme_NanoG0624_chl_rev | several | - | - | -
cplxForm_x(1521) | protein_Cre17.g726800.t1.2 → cplx_x(1521) | several | - | - | -
enzymeForm_NanoG0657_chl_cplx_x(1521) | 1.16459 cplx_x(1521) → enzyme_NanoG0657_chl | several | - | - | -
enzymeForm_NanoG0657_chl_rev_cplx_x(1521) | 1.16459 cplx_x(1521) → enzyme_NanoG0657_chl_rev | several | - | - | -
enzymeForm_NanoG0756_chl_cplx_x(1521) | 1.16459 cplx_x(1521) → enzyme_NanoG0756_chl | several | - | - | -
enzymeForm_NanoG0756_chl_rev_cplx_x(1521) | 1.16459 cplx_x(1521) → enzyme_NanoG0756_chl_rev | several | - | - | -
enzymeForm_NanoG0767_chl_cplx_x(1521) | 1.16459 cplx_x(1521) → enzyme_NanoG0767_chl | several | - | - | -
enzymeForm_NanoG0767_chl_rev_cplx_x(1521) | 1.16459 cplx_x(1521) → enzyme_NanoG0767_chl_rev | several | - | - | -
enzymeForm_NanoG0769_chl_cplx_x(1521) | 1.16459 cplx_x(1521) → enzyme_NanoG0769_chl | several | - | - | -
enzymeForm_NanoG0769_chl_rev_cplx_x(1521) | 1.16459 cplx_x(1521) → enzyme_NanoG0769_chl_rev | several | - | - | -
enzymeForm_NanoG0771_chl_cplx_x(1521) | 1.16459 cplx_x(1521) → enzyme_NanoG0771_chl | several | - | - | -
enzymeForm_NanoG0771_chl_rev_cplx_x(1521) | 1.16459 cplx_x(1521) → enzyme_NanoG0771_chl_rev | several | - | - | -
enzymeForm_NanoG0773_chl_cplx_x(1521) | 1.16459 cplx_x(1521) → enzyme_NanoG0773_chl | several | - | - | -
enzymeForm_NanoG0773_chl_rev_cplx_x(1521) | 1.16459 cplx_x(1521) → enzyme_NanoG0773_chl_rev | several | - | - | -
enzymeForm_NanoG0775_chl_cplx_x(1521) | 1.16459 cplx_x(1521) → enzyme_NanoG0775_chl | several | - | - | -
enzymeForm_NanoG0775_chl_rev_cplx_x(1521) | 1.16459 cplx_x(1521) → enzyme_NanoG0775_chl_rev | several | - | - | -
enzymeForm_NanoG0777_chl_cplx_x(1521) | 1.16459 cplx_x(1521) → enzyme_NanoG0777_chl | several | - | - | -
enzymeForm_NanoG0777_chl_rev_cplx_x(1521) | 1.16459 cplx_x(1521) → enzyme_NanoG0777_chl_rev | several | - | - | -
enzymeForm_NanoG0779_chl_cplx_x(1521) | 1.16459 cplx_x(1521) → enzyme_NanoG0779_chl | several | - | - | -
enzymeForm_NanoG0779_chl_rev_cplx_x(1521) | 1.16459 cplx_x(1521) → enzyme_NanoG0779_chl_rev | several | - | - | -
enzymeForm_NanoG0781_chl_cplx_x(1521) | 1.16459 cplx_x(1521) → enzyme_NanoG0781_chl | several | - | - | -
enzymeForm_NanoG0781_chl_rev_cplx_x(1521) | 1.16459 cplx_x(1521) → enzyme_NanoG0781_chl_rev | several | - | - | -
enzymeForm_NanoG0783_chl_cplx_x(1521) | 1.16459 cplx_x(1521) → enzyme_NanoG0783_chl | several | - | - | -
enzymeForm_NanoG0783_chl_rev_cplx_x(1521) | 1.16459 cplx_x(1521) → enzyme_NanoG0783_chl_rev | several | - | - | -
cplxForm_x(1523) | protein_Cre07.g325725.t1.1 → cplx_x(1523) | several | - | - | -
enzymeForm_NanoG0688_chl_cplx_x(1523) | 1.7316 cplx_x(1523) → enzyme_NanoG0688_chl | several | - | - | -
enzymeForm_NanoG0688_chl_rev_cplx_x(1523) | 1.7316 cplx_x(1523) → enzyme_NanoG0688_chl_rev | several | - | - | -
enzymeForm_NanoG0690_chl_cplx_x(1523) | 1.7316 cplx_x(1523) → enzyme_NanoG0690_chl | several | - | - | -
enzymeForm_NanoG0690_chl_rev_cplx_x(1523) | 1.7316 cplx_x(1523) → enzyme_NanoG0690_chl_rev | several | - | - | -
enzymeForm_NanoG0692_chl_cplx_x(1523) | 1.7316 cplx_x(1523) → enzyme_NanoG0692_chl | several | - | - | -
enzymeForm_NanoG0692_chl_rev_cplx_x(1523) | 1.7316 cplx_x(1523) → enzyme_NanoG0692_chl_rev | several | - | - | -
enzymeForm_NanoG0694_chl_cplx_x(1523) | 1.7316 cplx_x(1523) → enzyme_NanoG0694_chl | several | - | - | -
enzymeForm_NanoG0694_chl_rev_cplx_x(1523) | 1.7316 cplx_x(1523) → enzyme_NanoG0694_chl_rev | several | - | - | -
enzymeForm_NanoG0696_chl_cplx_x(1523) | 1.7316 cplx_x(1523) → enzyme_NanoG0696_chl | several | - | - | -
enzymeForm_NanoG0696_chl_rev_cplx_x(1523) | 1.7316 cplx_x(1523) → enzyme_NanoG0696_chl_rev | several | - | - | -
enzymeForm_NanoG0698_chl_cplx_x(1523) | 1.7316 cplx_x(1523) → enzyme_NanoG0698_chl | several | - | - | -
enzymeForm_NanoG0698_chl_rev_cplx_x(1523) | 1.7316 cplx_x(1523) → enzyme_NanoG0698_chl_rev | several | - | - | -
enzymeForm_NanoG0699_chl_cplx_x(1523) | 1.7316 cplx_x(1523) → enzyme_NanoG0699_chl | several | - | - | -
enzymeForm_NanoG0699_chl_rev_cplx_x(1523) | 1.7316 cplx_x(1523) → enzyme_NanoG0699_chl_rev | several | - | - | -
enzymeForm_NanoG0793_chl_cplx_x(1523) | 1.7316 cplx_x(1523) → enzyme_NanoG0793_chl | several | - | - | -
enzymeForm_NanoG0793_chl_rev_cplx_x(1523) | 1.7316 cplx_x(1523) → enzyme_NanoG0793_chl_rev | several | - | - | -
cplxForm_x(1522) | protein_Cre16.g675450.t2.1 → cplx_x(1522) | several | - | - | -
enzymeForm_NanoG0688_chl_cplx_x(1522) | 2.15777 cplx_x(1522) → enzyme_NanoG0688_chl | several | - | - | -
enzymeForm_NanoG0688_chl_rev_cplx_x(1522) | 2.15777 cplx_x(1522) → enzyme_NanoG0688_chl_rev | several | - | - | -
enzymeForm_NanoG0690_chl_cplx_x(1522) | 2.15777 cplx_x(1522) → enzyme_NanoG0690_chl | several | - | - | -
enzymeForm_NanoG0690_chl_rev_cplx_x(1522) | 2.15777 cplx_x(1522) → enzyme_NanoG0690_chl_rev | several | - | - | -
enzymeForm_NanoG0692_chl_cplx_x(1522) | 2.15777 cplx_x(1522) → enzyme_NanoG0692_chl | several | - | - | -
enzymeForm_NanoG0692_chl_rev_cplx_x(1522) | 2.15777 cplx_x(1522) → enzyme_NanoG0692_chl_rev | several | - | - | -
enzymeForm_NanoG0694_chl_cplx_x(1522) | 2.15777 cplx_x(1522) → enzyme_NanoG0694_chl | several | - | - | -
enzymeForm_NanoG0694_chl_rev_cplx_x(1522) | 2.15777 cplx_x(1522) → enzyme_NanoG0694_chl_rev | several | - | - | -
enzymeForm_NanoG0696_chl_cplx_x(1522) | 2.15777 cplx_x(1522) → enzyme_NanoG0696_chl | several | - | - | -
enzymeForm_NanoG0696_chl_rev_cplx_x(1522) | 2.15777 cplx_x(1522) → enzyme_NanoG0696_chl_rev | several | - | - | -
enzymeForm_NanoG0698_chl_cplx_x(1522) | 2.15777 cplx_x(1522) → enzyme_NanoG0698_chl | several | - | - | -
enzymeForm_NanoG0698_chl_rev_cplx_x(1522) | 2.15777 cplx_x(1522) → enzyme_NanoG0698_chl_rev | several | - | - | -
enzymeForm_NanoG0699_chl_cplx_x(1522) | 2.15777 cplx_x(1522) → enzyme_NanoG0699_chl | several | - | - | -
enzymeForm_NanoG0699_chl_rev_cplx_x(1522) | 2.15777 cplx_x(1522) → enzyme_NanoG0699_chl_rev | several | - | - | -
enzymeForm_NanoG0793_chl_cplx_x(1522) | 2.15777 cplx_x(1522) → enzyme_NanoG0793_chl | several | - | - | -
enzymeForm_NanoG0793_chl_rev_cplx_x(1522) | 2.15777 cplx_x(1522) → enzyme_NanoG0793_chl_rev | several | - | - | -
cplxForm_x(267) | protein_Cre14.g621650.t1.1 → cplx_x(267) | several | - | - | -
enzymeForm_NanoG0704_chl_cplx_x(267) | 1.56668 cplx_x(267) → enzyme_NanoG0704_chl | several | - | - | -
enzymeForm_NanoG0704_chl_rev_cplx_x(267) | 1.56668 cplx_x(267) → enzyme_NanoG0704_chl_rev | several | - | - | -
cplxForm_x(278) | protein_Cre09.g388900.t1.2 → cplx_x(278) | several | - | - | -
enzymeForm_NanoG0709_chl_cplx_x(278) | 1.15528 cplx_x(278) → enzyme_NanoG0709_chl | several | - | - | -
enzymeForm_NanoG0709_chl_rev_cplx_x(278) | 1.15528 cplx_x(278) → enzyme_NanoG0709_chl_rev | several | - | - | -
enzymeForm_NanoG0715_chl_cplx_x(278) | 1.15528 cplx_x(278) → enzyme_NanoG0715_chl | several | - | - | -
enzymeForm_NanoG0715_chl_rev_cplx_x(278) | 1.15528 cplx_x(278) → enzyme_NanoG0715_chl_rev | several | - | - | -
enzymeForm_NanoG0716_chl_cplx_x(278) | 1.15528 cplx_x(278) → enzyme_NanoG0716_chl | several | - | - | -
enzymeForm_NanoG0716_chl_rev_cplx_x(278) | 1.15528 cplx_x(278) → enzyme_NanoG0716_chl_rev | several | - | - | -
enzymeForm_NanoG0717_chl_cplx_x(278) | 1.15528 cplx_x(278) → enzyme_NanoG0717_chl | several | - | - | -
enzymeForm_NanoG0717_chl_rev_cplx_x(278) | 1.15528 cplx_x(278) → enzyme_NanoG0717_chl_rev | several | - | - | -
enzymeForm_NanoG0758_chl_cplx_x(278) | 1.15528 cplx_x(278) → enzyme_NanoG0758_chl | several | - | - | -
enzymeForm_NanoG0758_chl_rev_cplx_x(278) | 1.15528 cplx_x(278) → enzyme_NanoG0758_chl_rev | several | - | - | -
enzymeForm_NanoG0796_chl_cplx_x(278) | 1.15528 cplx_x(278) → enzyme_NanoG0796_chl | several | - | - | -
enzymeForm_NanoG0796_chl_rev_cplx_x(278) | 1.15528 cplx_x(278) → enzyme_NanoG0796_chl_rev | several | - | - | -
enzymeForm_NanoG0798_chl_cplx_x(278) | 1.15528 cplx_x(278) → enzyme_NanoG0798_chl | several | - | - | -
enzymeForm_NanoG0798_chl_rev_cplx_x(278) | 1.15528 cplx_x(278) → enzyme_NanoG0798_chl_rev | several | - | - | -
enzymeForm_NanoG0805_chl_cplx_x(278) | 1.15528 cplx_x(278) → enzyme_NanoG0805_chl | several | - | - | -
enzymeForm_NanoG0805_chl_rev_cplx_x(278) | 1.15528 cplx_x(278) → enzyme_NanoG0805_chl_rev | several | - | - | -
cplxForm_x(275) | protein_Cre17.g701700.t2.1 → cplx_x(275) | several | - | - | -
enzymeForm_NanoG0728_chl_cplx_x(275) | 1.34813 cplx_x(275) → enzyme_NanoG0728_chl | several | - | - | -
enzymeForm_NanoG0728_chl_rev_cplx_x(275) | 1.34813 cplx_x(275) → enzyme_NanoG0728_chl_rev | several | - | - | -
enzymeForm_NanoG0755_chl_cplx_x(275) | 1.34813 cplx_x(275) → enzyme_NanoG0755_chl | several | - | - | -
enzymeForm_NanoG0755_chl_rev_cplx_x(275) | 1.34813 cplx_x(275) → enzyme_NanoG0755_chl_rev | several | - | - | -
cplxForm_x(282) | protein_Cre06.g299800.t1.2 → cplx_x(282) | several | - | - | -
enzymeForm_NanoG0761_chl_cplx_x(282) | 0.847857 cplx_x(282) → enzyme_NanoG0761_chl | several | - | - | -
enzymeForm_NanoG0761_chl_rev_cplx_x(282) | 0.847857 cplx_x(282) → enzyme_NanoG0761_chl_rev | several | - | - | -
enzymeForm_NanoG0764_chl_cplx_x(282) | 0.847857 cplx_x(282) → enzyme_NanoG0764_chl | several | - | - | -
enzymeForm_NanoG0764_chl_rev_cplx_x(282) | 0.847857 cplx_x(282) → enzyme_NanoG0764_chl_rev | several | - | - | -
enzymeForm_NanoG0852_chl_cplx_x(282) | 0.847857 cplx_x(282) → enzyme_NanoG0852_chl | several | - | - | -
enzymeForm_NanoG0852_chl_rev_cplx_x(282) | 0.847857 cplx_x(282) → enzyme_NanoG0852_chl_rev | several | - | - | -
enzymeForm_NanoG0853_chl_cplx_x(282) | 0.847857 cplx_x(282) → enzyme_NanoG0853_chl | several | - | - | -
enzymeForm_NanoG0853_chl_rev_cplx_x(282) | 0.847857 cplx_x(282) → enzyme_NanoG0853_chl_rev | several | - | - | -
cplxForm_x(998) | protein_Cre01.g055408.t1.1 → cplx_x(998) | several | - | - | -
enzymeForm_NanoG0800_chl_cplx_x(998) | 0.899556 cplx_x(998) → enzyme_NanoG0800_chl | several | - | - | -
enzymeForm_NanoG0800_chl_rev_cplx_x(998) | 0.899556 cplx_x(998) → enzyme_NanoG0800_chl_rev | several | - | - | -
cplxForm_x(1446) | protein_Cre03.g181200.t1.2 → cplx_x(1446) | several | - | - | -
enzymeForm_NanoG0802_chl_cplx_x(1446) | 1.03247 cplx_x(1446) → enzyme_NanoG0802_chl | several | - | - | -
enzymeForm_NanoG0802_chl_rev_cplx_x(1446) | 1.03247 cplx_x(1446) → enzyme_NanoG0802_chl_rev | several | - | - | -
cplxForm_x(219) | protein_Cre02.g142266.t1.1 → cplx_x(219) | several | - | - | -
enzymeForm_NanoG0814_chl_cplx_x(219) | 0.945708 cplx_x(219) → enzyme_NanoG0814_chl | several | - | - | -
enzymeForm_NanoG0814_chl_rev_cplx_x(219) | 0.945708 cplx_x(219) → enzyme_NanoG0814_chl_rev | several | - | - | -
enzymeForm_NanoG0818_chl_cplx_x(219) | 0.945708 cplx_x(219) → enzyme_NanoG0818_chl | several | - | - | -
enzymeForm_NanoG0818_chl_rev_cplx_x(219) | 0.945708 cplx_x(219) → enzyme_NanoG0818_chl_rev | several | - | - | -
enzymeForm_NanoG1161_chl_cplx_x(219) | 0.945708 cplx_x(219) → enzyme_NanoG1161_chl | several | - | - | -
enzymeForm_NanoG1161_chl_rev_cplx_x(219) | 0.945708 cplx_x(219) → enzyme_NanoG1161_chl_rev | several | - | - | -
enzymeForm_NanoG1163_chl_cplx_x(219) | 0.945708 cplx_x(219) → enzyme_NanoG1163_chl | several | - | - | -
enzymeForm_NanoG1163_chl_rev_cplx_x(219) | 0.945708 cplx_x(219) → enzyme_NanoG1163_chl_rev | several | - | - | -
enzymeForm_NanoG1165_chl_cplx_x(219) | 0.945708 cplx_x(219) → enzyme_NanoG1165_chl | several | - | - | -
enzymeForm_NanoG1165_chl_rev_cplx_x(219) | 0.945708 cplx_x(219) → enzyme_NanoG1165_chl_rev | several | - | - | -
enzymeForm_NanoG1167_chl_cplx_x(219) | 0.945708 cplx_x(219) → enzyme_NanoG1167_chl | several | - | - | -
enzymeForm_NanoG1167_chl_rev_cplx_x(219) | 0.945708 cplx_x(219) → enzyme_NanoG1167_chl_rev | several | - | - | -
enzymeForm_NanoG1169_chl_cplx_x(219) | 0.945708 cplx_x(219) → enzyme_NanoG1169_chl | several | - | - | -
enzymeForm_NanoG1169_chl_rev_cplx_x(219) | 0.945708 cplx_x(219) → enzyme_NanoG1169_chl_rev | several | - | - | -
enzymeForm_NanoG1171_chl_cplx_x(219) | 0.945708 cplx_x(219) → enzyme_NanoG1171_chl | several | - | - | -
enzymeForm_NanoG1171_chl_rev_cplx_x(219) | 0.945708 cplx_x(219) → enzyme_NanoG1171_chl_rev | several | - | - | -
enzymeForm_NanoG1405_chl_cplx_x(219) | 0.945708 cplx_x(219) → enzyme_NanoG1405_chl | several | - | - | -
enzymeForm_NanoG1405_chl_rev_cplx_x(219) | 0.945708 cplx_x(219) → enzyme_NanoG1405_chl_rev | several | - | - | -
cplxForm_x(412) | protein_Cre13.g583600.t1.2 → cplx_x(412) | several | - | - | -
enzymeForm_NanoG1693_chl_cplx_x(412) | 0.738123 cplx_x(412) → enzyme_NanoG1693_chl | several | - | - | -
enzymeForm_NanoG1693_chl_rev_cplx_x(412) | 0.738123 cplx_x(412) → enzyme_NanoG1693_chl_rev | several | - | - | -
enzymeForm_NanoG1695_chl_cplx_x(412) | 0.738123 cplx_x(412) → enzyme_NanoG1695_chl | several | - | - | -
enzymeForm_NanoG1695_chl_rev_cplx_x(412) | 0.738123 cplx_x(412) → enzyme_NanoG1695_chl_rev | several | - | - | -
enzymeForm_NanoG1697_chl_cplx_x(412) | 0.738123 cplx_x(412) → enzyme_NanoG1697_chl | several | - | - | -
enzymeForm_NanoG1697_chl_rev_cplx_x(412) | 0.738123 cplx_x(412) → enzyme_NanoG1697_chl_rev | several | - | - | -
enzymeForm_NanoG1699_chl_cplx_x(412) | 0.738123 cplx_x(412) → enzyme_NanoG1699_chl | several | - | - | -
enzymeForm_NanoG1699_chl_rev_cplx_x(412) | 0.738123 cplx_x(412) → enzyme_NanoG1699_chl_rev | several | - | - | -
enzymeForm_NanoG1701_chl_cplx_x(412) | 0.738123 cplx_x(412) → enzyme_NanoG1701_chl | several | - | - | -
enzymeForm_NanoG1701_chl_rev_cplx_x(412) | 0.738123 cplx_x(412) → enzyme_NanoG1701_chl_rev | several | - | - | -
enzymeForm_NanoG1703_chl_cplx_x(412) | 0.738123 cplx_x(412) → enzyme_NanoG1703_chl | several | - | - | -
enzymeForm_NanoG1703_chl_rev_cplx_x(412) | 0.738123 cplx_x(412) → enzyme_NanoG1703_chl_rev | several | - | - | -
enzymeForm_NanoG1705_chl_cplx_x(412) | 0.738123 cplx_x(412) → enzyme_NanoG1705_chl | several | - | - | -
enzymeForm_NanoG1705_chl_rev_cplx_x(412) | 0.738123 cplx_x(412) → enzyme_NanoG1705_chl_rev | several | - | - | -
enzymeForm_NanoG0961_chl_cplx_x(412) | 0.738123 cplx_x(412) → enzyme_NanoG0961_chl | several | - | - | -
enzymeForm_NanoG0961_chl_rev_cplx_x(412) | 0.738123 cplx_x(412) → enzyme_NanoG0961_chl_rev | several | - | - | -
enzymeForm_NanoG0965_chl_cplx_x(412) | 0.738123 cplx_x(412) → enzyme_NanoG0965_chl | several | - | - | -
enzymeForm_NanoG0965_chl_rev_cplx_x(412) | 0.738123 cplx_x(412) → enzyme_NanoG0965_chl_rev | several | - | - | -
enzymeForm_NanoG0967_chl_cplx_x(412) | 0.738123 cplx_x(412) → enzyme_NanoG0967_chl | several | - | - | -
enzymeForm_NanoG0967_chl_rev_cplx_x(412) | 0.738123 cplx_x(412) → enzyme_NanoG0967_chl_rev | several | - | - | -
enzymeForm_NanoG0969_chl_cplx_x(412) | 0.738123 cplx_x(412) → enzyme_NanoG0969_chl | several | - | - | -
enzymeForm_NanoG0969_chl_rev_cplx_x(412) | 0.738123 cplx_x(412) → enzyme_NanoG0969_chl_rev | several | - | - | -
enzymeForm_NanoG0971_chl_cplx_x(412) | 0.738123 cplx_x(412) → enzyme_NanoG0971_chl | several | - | - | -
enzymeForm_NanoG0971_chl_rev_cplx_x(412) | 0.738123 cplx_x(412) → enzyme_NanoG0971_chl_rev | several | - | - | -
enzymeForm_NanoG1629_chl_cplx_x(412) | 0.738123 cplx_x(412) → enzyme_NanoG1629_chl | several | - | - | -
enzymeForm_NanoG1629_chl_rev_cplx_x(412) | 0.738123 cplx_x(412) → enzyme_NanoG1629_chl_rev | several | - | - | -
enzymeForm_NanoG1277_chl_cplx_x(412) | 0.738123 cplx_x(412) → enzyme_NanoG1277_chl | several | - | - | -
enzymeForm_NanoG1277_chl_rev_cplx_x(412) | 0.738123 cplx_x(412) → enzyme_NanoG1277_chl_rev | several | - | - | -
cplxForm_x(422) | protein_Cre05.g230900.t1.1 → cplx_x(422) | several | - | - | -
enzymeForm_NanoG0892_chl_cplx_x(422) | 1.55601 cplx_x(422) → enzyme_NanoG0892_chl | several | - | - | -
enzymeForm_NanoG0892_chl_rev_cplx_x(422) | 1.55601 cplx_x(422) → enzyme_NanoG0892_chl_rev | several | - | - | -
enzymeForm_NanoG0894_chl_cplx_x(422) | 1.55601 cplx_x(422) → enzyme_NanoG0894_chl | several | - | - | -
enzymeForm_NanoG0894_chl_rev_cplx_x(422) | 1.55601 cplx_x(422) → enzyme_NanoG0894_chl_rev | several | - | - | -
enzymeForm_NanoG0896_chl_cplx_x(422) | 1.55601 cplx_x(422) → enzyme_NanoG0896_chl | several | - | - | -
enzymeForm_NanoG0896_chl_rev_cplx_x(422) | 1.55601 cplx_x(422) → enzyme_NanoG0896_chl_rev | several | - | - | -
enzymeForm_NanoG0898_chl_cplx_x(422) | 1.55601 cplx_x(422) → enzyme_NanoG0898_chl | several | - | - | -
enzymeForm_NanoG0898_chl_rev_cplx_x(422) | 1.55601 cplx_x(422) → enzyme_NanoG0898_chl_rev | several | - | - | -
enzymeForm_NanoG0900_chl_cplx_x(422) | 1.55601 cplx_x(422) → enzyme_NanoG0900_chl | several | - | - | -
enzymeForm_NanoG0900_chl_rev_cplx_x(422) | 1.55601 cplx_x(422) → enzyme_NanoG0900_chl_rev | several | - | - | -
enzymeForm_NanoG0902_chl_cplx_x(422) | 1.55601 cplx_x(422) → enzyme_NanoG0902_chl | several | - | - | -
enzymeForm_NanoG0902_chl_rev_cplx_x(422) | 1.55601 cplx_x(422) → enzyme_NanoG0902_chl_rev | several | - | - | -
enzymeForm_NanoG0904_chl_cplx_x(422) | 1.55601 cplx_x(422) → enzyme_NanoG0904_chl | several | - | - | -
enzymeForm_NanoG0904_chl_rev_cplx_x(422) | 1.55601 cplx_x(422) → enzyme_NanoG0904_chl_rev | several | - | - | -
enzymeForm_NanoG0908_chl_cplx_x(422) | 1.55601 cplx_x(422) → enzyme_NanoG0908_chl | several | - | - | -
enzymeForm_NanoG0908_chl_rev_cplx_x(422) | 1.55601 cplx_x(422) → enzyme_NanoG0908_chl_rev | several | - | - | -
enzymeForm_NanoG0910_chl_cplx_x(422) | 1.55601 cplx_x(422) → enzyme_NanoG0910_chl | several | - | - | -
enzymeForm_NanoG0910_chl_rev_cplx_x(422) | 1.55601 cplx_x(422) → enzyme_NanoG0910_chl_rev | several | - | - | -
enzymeForm_@Chl_dg226synth_chl_cplx_x(422) | 1.55601 cplx_x(422) → enzyme_@Chl_dg226synth_chl | several | - | - | -
enzymeForm_@Chl_dg226synth_chl_rev_cplx_x(422) | 1.55601 cplx_x(422) → enzyme_@Chl_dg226synth_chl_rev | several | - | - | -
cplxForm_x(729) | protein_Cre17.g698000.t1.2 → cplx_x(729) | several | - | - | -
enzymeForm_NanoG0930_chl_cplx_x(729) | 1.05724 cplx_x(729) → enzyme_NanoG0930_chl | several | - | - | -
enzymeForm_NanoG0930_chl_rev_cplx_x(729) | 1.05724 cplx_x(729) → enzyme_NanoG0930_chl_rev | several | - | - | -
enzymeForm_NanoG0933_chl_cplx_x(729) | 1.05724 cplx_x(729) → enzyme_NanoG0933_chl | several | - | - | -
enzymeForm_NanoG0933_chl_rev_cplx_x(729) | 1.05724 cplx_x(729) → enzyme_NanoG0933_chl_rev | several | - | - | -
enzymeForm_NanoG0935_chl_cplx_x(729) | 1.05724 cplx_x(729) → enzyme_NanoG0935_chl | several | - | - | -
enzymeForm_NanoG0935_chl_rev_cplx_x(729) | 1.05724 cplx_x(729) → enzyme_NanoG0935_chl_rev | several | - | - | -
enzymeForm_NanoG0937_chl_cplx_x(729) | 1.05724 cplx_x(729) → enzyme_NanoG0937_chl | several | - | - | -
enzymeForm_NanoG0937_chl_rev_cplx_x(729) | 1.05724 cplx_x(729) → enzyme_NanoG0937_chl_rev | several | - | - | -
enzymeForm_NanoG0939_chl_cplx_x(729) | 1.05724 cplx_x(729) → enzyme_NanoG0939_chl | several | - | - | -
enzymeForm_NanoG0939_chl_rev_cplx_x(729) | 1.05724 cplx_x(729) → enzyme_NanoG0939_chl_rev | several | - | - | -
enzymeForm_NanoG1626_chl_cplx_x(729) | 1.05724 cplx_x(729) → enzyme_NanoG1626_chl | several | - | - | -
enzymeForm_NanoG1626_chl_rev_cplx_x(729) | 1.05724 cplx_x(729) → enzyme_NanoG1626_chl_rev | several | - | - | -
enzymeForm_NanoG1685_chl_cplx_x(729) | 1.05724 cplx_x(729) → enzyme_NanoG1685_chl | several | - | - | -
enzymeForm_NanoG1685_chl_rev_cplx_x(729) | 1.05724 cplx_x(729) → enzyme_NanoG1685_chl_rev | several | - | - | -
enzymeForm_NanoG1686_chl_cplx_x(729) | 1.05724 cplx_x(729) → enzyme_NanoG1686_chl | several | - | - | -
enzymeForm_NanoG1686_chl_rev_cplx_x(729) | 1.05724 cplx_x(729) → enzyme_NanoG1686_chl_rev | several | - | - | -
enzymeForm_NanoG1268_chl_cplx_x(729) | 1.05724 cplx_x(729) → enzyme_NanoG1268_chl | several | - | - | -
enzymeForm_NanoG1268_chl_rev_cplx_x(729) | 1.05724 cplx_x(729) → enzyme_NanoG1268_chl_rev | several | - | - | -
cplxForm_x(421) | protein_Cre13.g585301.t1.1 → cplx_x(421) | several | - | - | -
enzymeForm_NanoG0973_chl_cplx_x(421) | 1.08631 cplx_x(421) → enzyme_NanoG0973_chl | several | - | - | -
enzymeForm_NanoG0973_chl_rev_cplx_x(421) | 1.08631 cplx_x(421) → enzyme_NanoG0973_chl_rev | several | - | - | -
enzymeForm_NanoG0975_chl_cplx_x(421) | 1.08631 cplx_x(421) → enzyme_NanoG0975_chl | several | - | - | -
enzymeForm_NanoG0975_chl_rev_cplx_x(421) | 1.08631 cplx_x(421) → enzyme_NanoG0975_chl_rev | several | - | - | -
enzymeForm_NanoG0977_chl_cplx_x(421) | 1.08631 cplx_x(421) → enzyme_NanoG0977_chl | several | - | - | -
enzymeForm_NanoG0977_chl_rev_cplx_x(421) | 1.08631 cplx_x(421) → enzyme_NanoG0977_chl_rev | several | - | - | -
enzymeForm_NanoG0979_chl_cplx_x(421) | 1.08631 cplx_x(421) → enzyme_NanoG0979_chl | several | - | - | -
enzymeForm_NanoG0979_chl_rev_cplx_x(421) | 1.08631 cplx_x(421) → enzyme_NanoG0979_chl_rev | several | - | - | -
enzymeForm_NanoG0981_chl_cplx_x(421) | 1.08631 cplx_x(421) → enzyme_NanoG0981_chl | several | - | - | -
enzymeForm_NanoG0981_chl_rev_cplx_x(421) | 1.08631 cplx_x(421) → enzyme_NanoG0981_chl_rev | several | - | - | -
enzymeForm_NanoG0983_chl_cplx_x(421) | 1.08631 cplx_x(421) → enzyme_NanoG0983_chl | several | - | - | -
enzymeForm_NanoG0983_chl_rev_cplx_x(421) | 1.08631 cplx_x(421) → enzyme_NanoG0983_chl_rev | several | - | - | -
enzymeForm_NanoG1631_chl_cplx_x(421) | 1.08631 cplx_x(421) → enzyme_NanoG1631_chl | several | - | - | -
enzymeForm_NanoG1631_chl_rev_cplx_x(421) | 1.08631 cplx_x(421) → enzyme_NanoG1631_chl_rev | several | - | - | -
enzymeForm_@Chl_mgdg226synth_chl_cplx_x(421) | 1.08631 cplx_x(421) → enzyme_@Chl_mgdg226synth_chl | several | - | - | -
enzymeForm_@Chl_mgdg226synth_chl_rev_cplx_x(421) | 1.08631 cplx_x(421) → enzyme_@Chl_mgdg226synth_chl_rev | several | - | - | -
enzymeForm_mgdg180synth_chl_cplx_x(421) | 1.08631 cplx_x(421) → enzyme_mgdg180synth_chl | several | - | - | -
enzymeForm_mgdg180synth_chl_rev_cplx_x(421) | 1.08631 cplx_x(421) → enzyme_mgdg180synth_chl_rev | several | - | - | -
enzymeForm_@Chl_mgdg183synth_chl_cplx_x(421) | 1.08631 cplx_x(421) → enzyme_@Chl_mgdg183synth_chl | several | - | - | -
enzymeForm_@Chl_mgdg183synth_chl_rev_cplx_x(421) | 1.08631 cplx_x(421) → enzyme_@Chl_mgdg183synth_chl_rev | several | - | - | -
cplxForm_x(1524) | protein_Cre08.g363500.t1.2 → cplx_x(1524) | several | - | - | -
enzymeForm_NanoG1014_chl_cplx_x(1524) | 1.96061 cplx_x(1524) → enzyme_NanoG1014_chl | several | - | - | -
enzymeForm_NanoG1014_chl_rev_cplx_x(1524) | 1.96061 cplx_x(1524) → enzyme_NanoG1014_chl_rev | several | - | - | -
cplxForm_x(1525) | protein_Cre03.g171350.t1.2 → cplx_x(1525) | several | - | - | -
enzymeForm_NanoG1014_chl_cplx_x(1525) | 1.19504 cplx_x(1525) → enzyme_NanoG1014_chl | several | - | - | -
enzymeForm_NanoG1014_chl_rev_cplx_x(1525) | 1.19504 cplx_x(1525) → enzyme_NanoG1014_chl_rev | several | - | - | -
cplxForm_x(1526) | protein_Cre16.g671500.t1.2 → cplx_x(1526) | several | - | - | -
enzymeForm_NanoG0718_chl_cplx_x(1526) | 1.30422 cplx_x(1526) → enzyme_NanoG0718_chl | several | - | - | -
enzymeForm_NanoG0718_chl_rev_cplx_x(1526) | 1.30422 cplx_x(1526) → enzyme_NanoG0718_chl_rev | several | - | - | -
enzymeForm_NanoG0720_chl_cplx_x(1526) | 1.30422 cplx_x(1526) → enzyme_NanoG0720_chl | several | - | - | -
enzymeForm_NanoG0720_chl_rev_cplx_x(1526) | 1.30422 cplx_x(1526) → enzyme_NanoG0720_chl_rev | several | - | - | -
enzymeForm_NanoG0722_chl_cplx_x(1526) | 1.30422 cplx_x(1526) → enzyme_NanoG0722_chl | several | - | - | -
enzymeForm_NanoG0722_chl_rev_cplx_x(1526) | 1.30422 cplx_x(1526) → enzyme_NanoG0722_chl_rev | several | - | - | -
enzymeForm_NanoG0724_chl_cplx_x(1526) | 1.30422 cplx_x(1526) → enzyme_NanoG0724_chl | several | - | - | -
enzymeForm_NanoG0724_chl_rev_cplx_x(1526) | 1.30422 cplx_x(1526) → enzyme_NanoG0724_chl_rev | several | - | - | -
enzymeForm_NanoG0726_chl_cplx_x(1526) | 1.30422 cplx_x(1526) → enzyme_NanoG0726_chl | several | - | - | -
enzymeForm_NanoG0726_chl_rev_cplx_x(1526) | 1.30422 cplx_x(1526) → enzyme_NanoG0726_chl_rev | several | - | - | -
enzymeForm_NanoG1621_chl_cplx_x(1526) | 1.30422 cplx_x(1526) → enzyme_NanoG1621_chl | several | - | - | -
enzymeForm_NanoG1621_chl_rev_cplx_x(1526) | 1.30422 cplx_x(1526) → enzyme_NanoG1621_chl_rev | several | - | - | -
enzymeForm_NanoG1681_chl_cplx_x(1526) | 1.30422 cplx_x(1526) → enzyme_NanoG1681_chl | several | - | - | -
enzymeForm_NanoG1681_chl_rev_cplx_x(1526) | 1.30422 cplx_x(1526) → enzyme_NanoG1681_chl_rev | several | - | - | -
enzymeForm_NanoG1683_chl_cplx_x(1526) | 1.30422 cplx_x(1526) → enzyme_NanoG1683_chl | several | - | - | -
enzymeForm_NanoG1683_chl_rev_cplx_x(1526) | 1.30422 cplx_x(1526) → enzyme_NanoG1683_chl_rev | several | - | - | -
cplxForm_x(1527) | protein_Cre07.g339350.t1.1 → cplx_x(1527) | several | - | - | -
enzymeForm_NanoG1033_chl_cplx_x(1527) | 1.32147 cplx_x(1527) → enzyme_NanoG1033_chl | several | - | - | -
enzymeForm_NanoG1033_chl_rev_cplx_x(1527) | 1.32147 cplx_x(1527) → enzyme_NanoG1033_chl_rev | several | - | - | -
cplxForm_x(433) | protein_Cre12.g511150.t1.2 → cplx_x(433) | several | - | - | -
enzymeForm_NanoG1035_chl_cplx_x(433) | 1.54054 cplx_x(433) → enzyme_NanoG1035_chl | several | - | - | -
enzymeForm_NanoG1035_chl_rev_cplx_x(433) | 1.54054 cplx_x(433) → enzyme_NanoG1035_chl_rev | several | - | - | -
cplxForm_x(1528) | protein_Cre05.g245450.t1.2 → cplx_x(1528) | several | - | - | -
enzymeForm_NanoG1098_chl_cplx_x(1528) | 1.45225 cplx_x(1528) → enzyme_NanoG1098_chl | several | - | - | -
enzymeForm_NanoG1098_chl_rev_cplx_x(1528) | 1.45225 cplx_x(1528) → enzyme_NanoG1098_chl_rev | several | - | - | -
cplxForm_x(110) | protein_Cre06.g283750.t1.2 → cplx_x(110) | several | - | - | -
enzymeForm_NanoG1104_chl_cplx_x(110) | 1.48369 cplx_x(110) → enzyme_NanoG1104_chl | several | - | - | -
enzymeForm_NanoG1104_chl_rev_cplx_x(110) | 1.48369 cplx_x(110) → enzyme_NanoG1104_chl_rev | several | - | - | -
cplxForm_x(1529) | protein_Cre01.g001650.t1.2 → cplx_x(1529) | several | - | - | -
enzymeForm_NanoG1227_chl_cplx_x(1529) | 1.24643 cplx_x(1529) → enzyme_NanoG1227_chl | several | - | - | -
enzymeForm_NanoG1227_chl_rev_cplx_x(1529) | 1.24643 cplx_x(1529) → enzyme_NanoG1227_chl_rev | several | - | - | -
cplxForm_x(1532) | protein_Cre07.g347800.t1.2 → cplx_x(1532) | several | - | - | -
enzymeForm_NanoG1227_chl_cplx_x(1532) | 1.4724 cplx_x(1532) → enzyme_NanoG1227_chl | several | - | - | -
enzymeForm_NanoG1227_chl_rev_cplx_x(1532) | 1.4724 cplx_x(1532) → enzyme_NanoG1227_chl_rev | several | - | - | -
cplxForm_x(1530) | protein_Cre08.g378250.t2.1 → cplx_x(1530) | several | - | - | -
enzymeForm_NanoG1227_chl_cplx_x(1530) | 1.68998 cplx_x(1530) → enzyme_NanoG1227_chl | several | - | - | -
enzymeForm_NanoG1227_chl_rev_cplx_x(1530) | 1.68998 cplx_x(1530) → enzyme_NanoG1227_chl_rev | several | - | - | -
cplxForm_x(1531) | protein_Cre01.g002300.t1.2 → cplx_x(1531) | several | - | - | -
enzymeForm_NanoG1227_chl_cplx_x(1531) | 2.62592 cplx_x(1531) → enzyme_NanoG1227_chl | several | - | - | -
enzymeForm_NanoG1227_chl_rev_cplx_x(1531) | 2.62592 cplx_x(1531) → enzyme_NanoG1227_chl_rev | several | - | - | -
cplxForm_x(1533) | protein_Cre05.g237450.t1.2 → cplx_x(1533) | several | - | - | -
enzymeForm_NanoG1229_chl_cplx_x(1533) | 1.74437 cplx_x(1533) → enzyme_NanoG1229_chl | several | - | - | -
enzymeForm_NanoG1229_chl_rev_cplx_x(1533) | 1.74437 cplx_x(1533) → enzyme_NanoG1229_chl_rev | several | - | - | -
cplxForm_x(974) | protein_Cre04.g214100.t1.2 → cplx_x(974) | several | - | - | -
enzymeForm_NanoG1258_chl_cplx_x(974) | 2.54951 cplx_x(974) → enzyme_NanoG1258_chl | several | - | - | -
enzymeForm_NanoG1258_chl_rev_cplx_x(974) | 2.54951 cplx_x(974) → enzyme_NanoG1258_chl_rev | several | - | - | -
cplxForm_x(951) | protein_Cre01.g015350.t1.1 → cplx_x(951) | several | - | - | -
enzymeForm_NanoG1259_chl_cplx_x(951) | 1.41612 cplx_x(951) → enzyme_NanoG1259_chl | several | - | - | -
enzymeForm_NanoG1259_chl_rev_cplx_x(951) | 1.41612 cplx_x(951) → enzyme_NanoG1259_chl_rev | several | - | - | -
enzymeForm_NanoG1279_chl_cplx_x(951) | 1.41612 cplx_x(951) → enzyme_NanoG1279_chl | several | - | - | -
enzymeForm_NanoG1279_chl_rev_cplx_x(951) | 1.41612 cplx_x(951) → enzyme_NanoG1279_chl_rev | several | - | - | -
cplxForm_x(975) | protein_Cre09.g396401.t1.1 → cplx_x(975) | several | - | - | -
enzymeForm_NanoG1260_chl_cplx_x(975) | 1.38983 cplx_x(975) → enzyme_NanoG1260_chl | several | - | - | -
enzymeForm_NanoG1260_chl_rev_cplx_x(975) | 1.38983 cplx_x(975) → enzyme_NanoG1260_chl_rev | several | - | - | -
enzymeForm_NanoG1295_chl_cplx_x(975) | 1.38983 cplx_x(975) → enzyme_NanoG1295_chl | several | - | - | -
enzymeForm_NanoG1295_chl_rev_cplx_x(975) | 1.38983 cplx_x(975) → enzyme_NanoG1295_chl_rev | several | - | - | -
cplxForm_x(1534) | protein_Cre01.g036950.t1.2 → cplx_x(1534) | several | - | - | -
enzymeForm_NanoG1265_chl_cplx_x(1534) | 1.45436 cplx_x(1534) → enzyme_NanoG1265_chl | several | - | - | -
enzymeForm_NanoG1265_chl_rev_cplx_x(1534) | 1.45436 cplx_x(1534) → enzyme_NanoG1265_chl_rev | several | - | - | -
cplxForm_x(962) | protein_Cre12.g510050.t1.2 → cplx_x(962) | several | - | - | -
enzymeForm_NanoG1269_chl_cplx_x(962) | 1.29486 cplx_x(962) → enzyme_NanoG1269_chl | several | - | - | -
enzymeForm_NanoG1269_chl_rev_cplx_x(962) | 1.29486 cplx_x(962) → enzyme_NanoG1269_chl_rev | several | - | - | -
enzymeForm_NanoG1270_chl_cplx_x(962) | 1.29486 cplx_x(962) → enzyme_NanoG1270_chl | several | - | - | -
enzymeForm_NanoG1270_chl_rev_cplx_x(962) | 1.29486 cplx_x(962) → enzyme_NanoG1270_chl_rev | several | - | - | -
enzymeForm_NanoG1271_chl_cplx_x(962) | 1.29486 cplx_x(962) → enzyme_NanoG1271_chl | several | - | - | -
enzymeForm_NanoG1271_chl_rev_cplx_x(962) | 1.29486 cplx_x(962) → enzyme_NanoG1271_chl_rev | several | - | - | -
cplxForm_x(1535) | protein_Cre10.g466250.t1.2 → cplx_x(1535) | several | - | - | -
enzymeForm_NanoG1273_chl_cplx_x(1535) | 0.673046 cplx_x(1535) → enzyme_NanoG1273_chl | several | - | - | -
enzymeForm_NanoG1273_chl_rev_cplx_x(1535) | 0.673046 cplx_x(1535) → enzyme_NanoG1273_chl_rev | several | - | - | -
cplxForm_x(941) | protein_Cre16.g663900.t1.2 → cplx_x(941) | several | - | - | -
enzymeForm_NanoG1273_chl_cplx_x(941) | 1.54213 cplx_x(941) → enzyme_NanoG1273_chl | several | - | - | -
enzymeForm_NanoG1273_chl_rev_cplx_x(941) | 1.54213 cplx_x(941) → enzyme_NanoG1273_chl_rev | several | - | - | -
cplxForm_x(988) | protein_Cre13.g587100.t1.2 → cplx_x(988) | several | - | - | -
enzymeForm_NanoG1275_chl_cplx_x(988) | 1.0635 cplx_x(988) → enzyme_NanoG1275_chl | several | - | - | -
enzymeForm_NanoG1275_chl_rev_cplx_x(988) | 1.0635 cplx_x(988) → enzyme_NanoG1275_chl_rev | several | - | - | -
enzymeForm_NanoG1288_chl_cplx_x(988) | 1.0635 cplx_x(988) → enzyme_NanoG1288_chl | several | - | - | -
enzymeForm_NanoG1288_chl_rev_cplx_x(988) | 1.0635 cplx_x(988) → enzyme_NanoG1288_chl_rev | several | - | - | -
cplxForm_x(939) | protein_Cre12.g498550.t1.1 → cplx_x(939) | several | - | - | -